One subsystem of YL31 (AGStecher/OMM12-Resource), a genome-scale metabolic model of Flavonifractor plautii: 41 reactions and 5 genes.

1. Succinyl-CoA:acetyl-CoA C-acyltransferase, EC 2.3.1.9, 2.3.1.16
   CoA + 3-Oxoadipyl-CoA -> Acetyl-CoA + Succinyl-CoA  (cytosol)
   Genes: QQR04640_1 or QQR07186_1 or QQR07521_1 or QQR07581_1

2. acetyl-CoA:propanoyl-CoA 2-C-acetyltransferase, EC 2.3.1.9, 2.3.1.16
   Acetyl-CoA + Propionyl-CoA <-> CoA + 2-Methylacetoacetyl-CoA  (cytosol)
   Genes: QQR04640_1 or QQR07186_1 or QQR07521_1 or QQR07581_1

3. butanoyl-CoA:acetyl-CoA C-butanoyltransferase, EC 2.3.1.9, 2.3.1.16
   Acetyl-CoA + Butyryl-CoA <-> CoA + 3-Oxohexanoyl-CoA  (cytosol)
   Genes: QQR04640_1 or QQR07186_1 or QQR07521_1 or QQR07581_1

4. Octanoyl-CoA:acetyl-CoA C-acyltransferase, EC 2.3.1.9, 2.3.1.16
   Acetyl-CoA + Octanoyl-CoA <-> CoA + 3-Oxodecanoyl-CoA  (cytosol)
   Genes: QQR04640_1 or QQR07186_1 or QQR07521_1 or QQR07581_1

5. myristoyl-CoA:acetylCoA C-myristoyltransferase, EC 2.3.1.9, 2.3.1.16
   Acetyl-CoA + Myristoyl-CoA <-> CoA + 3-Oxopalmitoyl-CoA  (cytosol)
   Genes: QQR04640_1 or QQR07186_1 or QQR07521_1 or QQR07581_1

6. Decanoyl-CoA:acetyl-CoA C-acyltransferase, EC 2.3.1.9, 2.3.1.16
   Acetyl-CoA + Decanoyl-CoA <-> CoA + 3-Oxododecanoyl-CoA  (cytosol)
   Genes: QQR04640_1 or QQR07186_1 or QQR07521_1 or QQR07581_1

7. Hexanoyl-CoA:acetyl-CoA C-acyltransferase, EC 2.3.1.9, 2.3.1.16
   Acetyl-CoA + Hexanoyl-CoA <-> CoA + 3-Oxooctanoyl-CoA  (cytosol)
   Genes: QQR04640_1 or QQR07186_1 or QQR07521_1 or QQR07581_1

8. rxn03796, EC 2.3.1.9, 2.3.1.16
   CoA + Benzoyl acetyl-CoA <-> H+ + Acetyl-CoA + Benzoyl-CoA  (cytosol)
   Genes: QQR04640_1 or QQR07186_1 or QQR07521_1 or QQR07581_1

9. Acyl-CoA:acetyl-CoA C-acyltransferase, EC 2.3.1.9, 2.3.1.16
   Acetyl-CoA + Acyl-CoA <-> CoA + 3-Oxoacyl-CoA  (cytosol)
   Genes: QQR04640_1 or QQR07186_1 or QQR07521_1 or QQR07581_1

10. Lauroyl-CoA:acetyl-CoA C-acyltransferase, EC 2.3.1.9, 2.3.1.16
   Acetyl-CoA + Lauroyl-CoA <-> CoA + 3-Oxotetradecanoyl-CoA  (cytosol)
   Genes: QQR04640_1 or QQR07186_1 or QQR07521_1 or QQR07581_1

11. rxn07681, EC 2.3.1.9, 2.3.1.16
   Acetyl-CoA + OPC6-CoA <-> CoA + 3-Oxo-OPC8-CoA  (cytosol)
   Genes: QQR04640_1 or QQR07186_1 or QQR07521_1 or QQR07581_1

12. rxn07685, EC 2.3.1.9, 2.3.1.16
   Acetyl-CoA + OPC4-CoA <-> CoA + 3-Oxo-OPC6-CoA  (cytosol)
   Genes: QQR04640_1 or QQR07186_1 or QQR07521_1 or QQR07581_1

13. rxn07689, EC 2.3.1.9, 2.3.1.16
   Acetyl-CoA + (+)-7-Isojasmonic acid CoA <-> CoA + 3-Oxo-OPC4-CoA  (cytosol)
   Genes: QQR04640_1 or QQR07186_1 or QQR07521_1 or QQR07581_1

14. rxn07727, EC 2.3.1.9, 2.3.1.16
   Acetyl-CoA + (4Z,7Z,10Z,13Z,16Z,19Z)-Docosahexaenoyl-CoA <-> CoA + (6Z,9Z,12Z,15Z,18Z,21Z)-3-Oxotetracosahexa-6,9,12,15,18,21-enoyl-CoA  (cytosol)
   Genes: QQR04640_1 or QQR07186_1 or QQR07521_1 or QQR07581_1

15. rxn07743, EC 2.3.1.9, 2.3.1.16
   Acetyl-CoA + (4Z,7Z,10Z,13Z,16Z)-Docosapentaenoyl-CoA <-> CoA + (6Z,9Z,12Z,15Z,18Z)-3-Oxotetracosapenta-6,9,12,15,18-enoyl-CoA  (cytosol)
   Genes: QQR04640_1 or QQR07186_1 or QQR07521_1 or QQR07581_1

16. 7-methyl-3-oxo-6-octenoyl-CoA:acetyl-CoA C-acyltransferase, EC 2.3.1.9, 2.3.1.16
   CoA + 7-Methyl-3-oxo-6-octenoyl-CoA <-> Acetyl-CoA + 5-Methylhex-4-enoyl-CoA  (cytosol)
   Genes: QQR04640_1 or QQR07186_1 or QQR07521_1 or QQR07581_1

17. 3-methylcrotonyl-CoA:acetyl-CoA C-acyltransferase, EC 2.3.1.9, 2.3.1.16
   CoA + 5-Methyl-3-oxo-4-hexenoyl-CoA <-> H+ + Acetyl-CoA + Dimethylacryloyl-CoA  (cytosol)
   Genes: QQR04640_1 or QQR07186_1 or QQR07521_1 or QQR07581_1

18. 3-Hydroxyisopentyl-CoA hydro-lyase, EC 4.2.1.17
   3-Hydroxyisovaleryl-CoA <-> H2O + H+ + Dimethylacryloyl-CoA  (cytosol)
   Genes: QQR04801_1

19. 3-Hydroxypropionyl-CoA hydro-lyase, EC 4.2.1.116
   3-Hydroxypropanoyl-CoA <-> H2O + Acrylyl-CoA  (cytosol)
   Genes: QQR04801_1

20. (S)-3-Hydroxydodecanoyl-CoA hydro-lyase, EC 4.2.1.74
   (S)-3-Hydroxydodecanoyl-CoA <-> H2O + (2E)-Dodecenoyl-CoA  (cytosol)
   Genes: QQR04801_1

21. (2S,3S)-3-Hydroxy-2-methylbutanoyl-CoA hydro-liase, EC 4.2.1.17
   2-methyl-3-hydroxy-butyryl-CoA <-> H2O + Tiglyl-CoA  (cytosol)
   Genes: QQR04801_1

22. Enoyl-CoA-hydratase-1, EC 4.2.1.17
   H2O + H+ + Tiglyl-CoA <-> 3-Hydroxy-2-methyl-butyryl-CoA  (cytosol)
   Genes: QQR04801_1

23. (S)-3-Hydroxyisobutyryl-CoA hydro-lyase, EC 4.2.1.17
   H2O + Methacrylyl-CoA <-> (S)-3-Hydroxyisobutyryl-CoA  (cytosol)
   Genes: QQR04801_1

24. (S)-3-Hydroxyhexadecanoyl-CoA hydro-lyase, EC 4.2.1.74
   (S)-3-Hydroxyhexadecanoyl-CoA <-> H2O + (2E)-Hexadecenoyl-CoA  (cytosol)
   Genes: QQR04801_1

25. (S)-3-Hydroxytetradecanoyl-CoA hydro-lyase, EC 4.2.1.74
   (S)-3-Hydroxytetradecanoyl-CoA <-> H2O + (2E)-Tetradecenoyl-CoA  (cytosol)
   Genes: QQR04801_1

26. (S)-Hydroxydecanoyl-CoA hydro-lyase, EC 4.2.1.74
   (S)-Hydroxydecanoyl-CoA <-> H2O + (2E)-Decenoyl-CoA  (cytosol)
   Genes: QQR04801_1

27. (S)-Hydroxyoctanoyl-CoA hydro-lyase, EC 4.2.1.74
   (S)-Hydroxyoctanoyl-CoA <-> H2O + (2E)-Octenoyl-CoA  (cytosol)
   Genes: QQR04801_1

28. (S)-Hydroxyhexanoyl-CoA hydro-lyase, EC 4.2.1.74
   (S)-Hydroxyhexanoyl-CoA <-> H2O + (2E)-Hexenoyl-CoA  (cytosol)
   Genes: QQR04801_1

29. acetyl-CoA C-acyltransferase, putative / 3-ketoacyl-CoA thiolase, putative, EC 2.3.1.9, 2.3.1.16
   CoA + 3alpha,7alpha-Dihydroxy-5beta-24-oxocholestanoyl-CoA -> Propionyl-CoA + Chenodeoxyglycocholoyl-CoA  (cytosol)
   Genes: QQR04640_1 or QQR07186_1 or QQR07521_1 or QQR07581_1

30. cis-2-Methyl-5-isopropylhexa-2,5-dienoyl-CoA hydro-lyase, EC 4.2.1.17
   H2O + cis-2-Methyl-5-isopropylhexa-2,5-dienoyl-CoA <-> 3-Hydroxy-2,6-dimethyl-5-methylene-heptanoyl-CoA  (cytosol)
   Genes: QQR04801_1

31. trans-2-Methyl-5-isopropylhexa-2,5-dienoyl-CoA hydro-lyase, EC 4.2.1.17
   H2O + trans-2-Methyl-5-isopropylhexa-2,5-dienoyl-CoA <-> 3-Hydroxy-2,6-dimethyl-5-methylene-heptanoyl-CoA  (cytosol)
   Genes: QQR04801_1

32. (3S)-3-hydroxyacyl-CoA hydro-lyase, EC 4.2.1.17
   H2O + 5-Carboxy-2-pentenoyl-CoA <-> H+ + (3S)-3-Hydroxyadipyl-CoA  (cytosol)
   Genes: QQR04801_1

33. (3S)-3-Hydroxyacyl-CoA hydro-lyase, EC 4.2.1.74
   (S)-3-Hydroxyacyl-CoA <-> H2O + trans-2-Enoyl-CoA  (cytosol)
   Genes: QQR04801_1

34. (3R)-3-Hydroxyacyl-CoA hydro-lyase, EC 4.2.1.17
   (R)-3-Hydroxyacyl-CoA <-> H2O + cis-2,3-Dehydroacyl-CoA  (cytosol)
   Genes: QQR04801_1

35. rxn07679, EC 4.2.1.74
   3-Hydroxy-OPC8-CoA <-> H2O + trans-2-Enoyl-OPC8-CoA  (cytosol)
   Genes: QQR04801_1

36. rxn07683, EC 4.2.1.74
   3-Hydroxy-OPC6-CoA <-> H2O + trans-2-Enoyl-OPC6-CoA  (cytosol)
   Genes: QQR04801_1

37. rxn07687, EC 4.2.1.74
   3-Hydroxy-OPC4-CoA <-> H2O + trans-2-Enoyl-OPC4-CoA  (cytosol)
   Genes: QQR04801_1

38. 3-hydroxy-5-methylhex-4-enoyl-CoA hydro-lyase, EC 4.2.1.17
   H2O + (2E)-5-Methylhexa-2,4-dienoyl-CoA <-> 3-Hydroxy-5-methylhex-4-enoyl-CoA  (cytosol)
   Genes: QQR04801_1

39. 3-hydroxyacyl-CoA dehydratase (3-hydroxyoctadecanoyl-CoA), EC 4.2.1.17
   (S)-3-Hydroxyoctadecanoyl-CoA <-> H2O + (2E)-Octadecenoyl-CoA  (cytosol)
   Genes: QQR04801_1

40. 3-ketoacyl-CoA thiolase, EC 2.3.1.9, 2.3.1.16
   CoA + 3-Oxostearoyl-CoA -> H+ + Acetyl-CoA + Palmitoyl-CoA  (cytosol)
   Genes: QQR04640_1 or QQR07186_1 or QQR07521_1 or QQR07581_1

41. Enoyl-CoA hydratase, EC 4.2.1.17
   H2O + H+ + Methacrylyl-CoA <-> 3-Hydroxyisobutyryl-CoA  (cytosol)
   Genes: QQR04801_1

Genes: QQR04640_1, QQR07186_1, QQR07521_1, QQR07581_1, QQR04801_1

Subsystem: docosahexaenoate biosynthesis III (6-desaturase, mammals)